Glycerolipid metabolism in Legionella pneumophila str. Corby
Subsystem of 400673.7 (emmamglass/PATHGENN), a genome-scale metabolic model of Legionella pneumophila str. Corby. It holds 6 reactions and 8 genes.
The model file names no subsystems; reactions are grouped by the subsystem or pathway that their identifiers have in BiGG, VMH, KEGG or MetaCyc, so a group may be only a fragment of its pathway.
Gene identifiers with a prefix, such as ote:Oter_1332, appear to be sequence matches in KEGG and can belong to other species.

reaction | equation | compartment | EC | gene rule | PMID
rxn15536_c: Diacylglycerol Acylhydrolase | 1,2-Diacyl-sn-glycerol + H2O <=> Glyceride + Carboxylic acid + H+ | cytosol | 3.1.1.3, 3.1.1.79 | ote:Oter_1332 or jli:EXU32_02590 | -
rxn15667_c: Monoacylglycerol Acylhydrolase | H2O + Glyceride <=> Carboxylic acid + H+ + Glycerol | cytosol | 3.1.1.23, 3.1.1.79 | acl:ACL_0543 | -
rxn00615_c: ATP:glycerol 3-phosphotransferase | Glycerol + ATP <=> ADP + H+ + Glycerol-3-phosphate | cytosol | 2.7.1.30 | lpc:LPC_0830 | -
rxn15315_c: Triacylglycerol acylhydrolase | Triglyceride + H2O <=> 1,2-Diacyl-sn-glycerol + Fatty acid + H+ | cytosol | 3.1.1.3 | ote:Oter_1332 or jli:EXU32_02590 | -
rxn32139_c: D-Glyceraldehyde:Nad+ Oxidoreductase | H2O + NAD + D-Glyceraldehyde => NADH + 2 H+ + Glycerate | cytosol | 1.2.1.3 | bxe:Bxe_A0172 or lpf:lpl1304 | -
rxn06139_c: ATP:1,2-diacylglycerol 3-phosphotransferase | ATP + 1,2-Diacyl-sn-glycerol <=> ADP + H+ + 1,2-diacyl-sn-glycerol 3-phosphate | cytosol | 2.7.1.107 | bng:EH206_07575 or rht:NT26_0572 | -